One subsystem of faecalibacterium_taiwanense (brovolia/bacmodel), a genome-scale metabolic model of Faecalibacterium taiwanense: 3 reactions and 1 gene.

reaction | equation | compartment | EC | gene rule | PMID
propanoyl-CoA:formate C-propanoyltransferase | CoA + 2-Oxobutyrate => Formate + Propionyl-CoA | cytosol | 2.3.1.-, 2.3.1.54 | scaffold8_size144476_90 | -
Acetyl-CoA:formate C-acetyltransferase | Pyruvate + CoA => Acetyl-CoA + Formate | cytosol | 2.3.1.54 | scaffold8_size144476_90 | -
pyruvate ferredoxin oxidoreductase | H+ + CO2 + Acetyl-CoA + 2 Reducedferredoxin <=> Pyruvate + CoA + 2 Oxidizedferredoxin | cytosol | 1.2.7.1 | - | -

Subsystem: reductive monocarboxylic acid cycle